Biosynthesis of cofactors - Rhizobium sp. Kim5 (part 2 of 2)
KEGG pathway rhk01240
Organism: Rhizobium sp. Kim5 (Prokaryotes > Bacteria > Alphaproteobacteria > Rhizobium)
The steps and any description are KEGG's general ones. This genome's genes are matched to them by orthology.

Pimeloyl-ACP biosynthesis, BioC-BioH pathway, malonyl-ACP => pimeloyl-ACP (module M00572, partly present)
5. Enoylglutaryl-[acp] methyl ester => Glutaryl-[acp] methyl ester. Enoylglutaryl-[acp] methyl ester + NADPH + H+ <=> Glutaryl-[acp] methyl ester + NADP+ (R10118, EC 1.3.1.10). Catalysed by enoyl-[acyl-carrier protein] reductase I: fabI-1 (Kim5_CH00123), fabI-2 (Kim5_CH01053).
6. Glutaryl-[acp] methyl ester => 3-Ketopimeloyl-[acp] methyl ester. Glutaryl-[acp] methyl ester + Malonyl-[acyl-carrier protein] <=> 3-Ketopimeloyl-[acp] methyl ester + CO2 + Acyl-carrier protein (R10119, EC 2.3.1.179, 2.3.1.41). Catalysed by 3-oxoacyl-[acyl-carrier-protein] synthase I: fabB, Kim5_PC00558; 3-oxoacyl-[acyl-carrier-protein] synthase II: fabF-1, fabF-2, fabF-3, Kim5_CH02603.
7. 3-Ketopimeloyl-[acp] methyl ester => 3-Hydroxypimeloyl-[acp] methyl ester. 3-Ketopimeloyl-[acp] methyl ester + NADPH + H+ <=> 3-Hydroxypimeloyl-[acp] methyl ester + NADP+ (R10120, EC 1.1.1.100). Catalysed by 3-oxoacyl-[acyl-carrier protein] reductase: Kim5_CH01226, Kim5_CH01474, nodG, Kim5_CH02958, Kim5_CH03627, Kim5_CH04221, Kim5_PB00199, fabG-3, fabG-4.
8. 3-Hydroxypimeloyl-[acp] methyl ester => Enoylpimeloyl-[acp] methyl ester. 3-Hydroxypimeloyl-[acp] methyl ester <=> Enoylpimeloyl-[acp] methyl ester + H2O (R10121, EC 4.2.1.59). Catalysed by 3-hydroxyacyl-[acyl-carrier-protein] dehydratase: fabZ, Kim5_CH02604.
9. Enoylpimeloyl-[acp] methyl ester => Pimeloyl-[acyl-carrier protein] methyl ester. Enoylpimeloyl-[acp] methyl ester + NADPH + H+ <=> Pimeloyl-[acyl-carrier protein] methyl ester + NADP+ (R10122, EC 1.3.1.10). Catalysed by enoyl-[acyl-carrier protein] reductase I: fabI-1, fabI-2.
10. Pimeloyl-[acyl-carrier protein] methyl ester => Pimeloyl-[acyl-carrier protein]. Reaction R09725. No gene is listed for this step.

Tetrahydrofolate biosynthesis, mediated by ribA and trpF, GTP => THF (module M00840, partly present)
1. GTP => 2,5-Diamino-6-(5-phospho-D-ribosylamino)pyrimidin-4(3H)-one. Reaction R00425 (ribBA-1, ribBA-2), as in step 1 of module M00125.
2. 2,5-Diamino-6-(5-phospho-D-ribosylamino)pyrimidin-4(3H)-one => Dihydroneopterin phosphate. Reaction R11072. No gene is listed for this step.
3. Dihydroneopterin phosphate => 7,8-Dihydroneopterin. Reaction R04621. No gene is listed for this step.
4. 7,8-Dihydroneopterin => 6-(Hydroxymethyl)-7,8-dihydropterin. 7,8-Dihydroneopterin <=> Glycolaldehyde + 6-(Hydroxymethyl)-7,8-dihydropterin (R03504, EC 4.1.2.25). Catalysed by 7,8-dihydroneopterin aldolase/epimerase/oxygenase: folB (Kim5_CH02460).
5. 6-(Hydroxymethyl)-7,8-dihydropterin => 6-Hydroxymethyl-7,8-dihydropterin diphosphate. ATP + 6-(Hydroxymethyl)-7,8-dihydropterin <=> AMP + 6-Hydroxymethyl-7,8-dihydropterin diphosphate (R03503, EC 2.7.6.3). Catalysed by 2-amino-4-hydroxy-6-hydroxymethyldihydropteridine diphosphokinase: folK (Kim5_CH02459).
6. From the product of step 4: 6-(Hydroxymethyl)-7,8-dihydropterin => Dihydropteroate. 6-(Hydroxymethyl)-7,8-dihydropterin + 4-Aminobenzoate <=> Dihydropteroate + H2O (R03066, EC 2.5.1.15). Catalysed by dihydropteroate synthase: folP (Kim5_CH02461).
7. From the product of step 5: 6-Hydroxymethyl-7,8-dihydropterin diphosphate => Dihydropteroate. 6-Hydroxymethyl-7,8-dihydropterin diphosphate + 4-Aminobenzoate <=> Diphosphate + Dihydropteroate (R03067, EC 2.5.1.15). Catalysed by dihydropteroate synthase: folP.
8. Dihydropteroate => Dihydrofolate. ATP + Dihydropteroate + L-Glutamate <=> ADP + Orthophosphate + Dihydrofolate (R02237, EC 6.3.2.12, 6.3.2.17). Catalysed by dihydrofolate synthase / folylpolyglutamate synthase: folC (Kim5_CH00024).
9. Dihydrofolate <=> Tetrahydrofolate. Tetrahydrofolate + NAD+ <=> Dihydrofolate + NADH + H+ (R00936, EC 1.5.1.3). Catalysed by dihydrofolate reductase: folA (Kim5_CH03005). Alternatively: Tetrahydrofolate + NADP+ <=> Dihydrofolate + NADPH + H+ (R00939, EC 1.5.1.3). Catalysed by dihydrofolate reductase: folA.

De novo pyrimidine biosynthesis, glutamine (+ PRPP) => UMP (module M00051, partly present)
1. L-Glutamine => Carbamoyl phosphate. 2 ATP + L-Glutamine + HCO3- + H2O <=> 2 ADP + Orthophosphate + L-Glutamate + Carbamoyl phosphate (R00575, EC 6.3.5.5). Catalysed by carbamoyl-phosphate synthase large subunit: carB (Kim5_CH03233); carbamoyl-phosphate synthase small subunit: carA (Kim5_CH03221).
2. Carbamoyl phosphate => N-Carbamoyl-L-aspartate. Carbamoyl phosphate + L-Aspartate <=> Orthophosphate + N-Carbamoyl-L-aspartate (R01397, EC 2.1.3.2). Catalysed by aspartate carbamoyltransferase catalytic subunit: pyrB (Kim5_CH01768).
3. N-Carbamoyl-L-aspartate => (S)-Dihydroorotate. (S)-Dihydroorotate + H2O <=> N-Carbamoyl-L-aspartate (R01993, EC 3.5.2.3). Catalysed by dihydroorotase: pyrC-1 (Kim5_CH00496), pyrC-2 (Kim5_CH01767), Kim5_PB00281.
4. (S)-Dihydroorotate => Orotate. (S)-Dihydroorotate + Quinone <=> Orotate + Hydroquinone (R01868, EC 1.3.5.2). Catalysed by dihydroorotate dehydrogenase: pyrD (Kim5_CH00573).
5. Orotate + 5-Phospho-alpha-D-ribose 1-diphosphate => Orotidine 5'-phosphate. Orotidine 5'-phosphate + Diphosphate <=> Orotate + 5-Phospho-alpha-D-ribose 1-diphosphate (R01870, EC 2.4.2.10). Catalysed by orotate phosphoribosyltransferase: pyrE (Kim5_CH00502).
6. Orotidine 5'-phosphate => UMP. Orotidine 5'-phosphate <=> UMP + CO2 (R00965, EC 4.1.1.23). Catalysed by orotidine-5'-phosphate decarboxylase: pyrF (Kim5_CH00327).

Ubiquinone biosynthesis, prokaryotes, chorismate (+ polyprenyl-PP) => ubiquinol (module M00117, partly present)
1. Chorismate <=> 4-Hydroxybenzoate. Reaction R01302. No gene is listed for this step.
2. 4-Hydroxybenzoate + all-trans-Polyprenyl diphosphate => 4-Hydroxy-3-polyprenylbenzoate. all-trans-Polyprenyl diphosphate + 4-Hydroxybenzoate <=> 4-Hydroxy-3-polyprenylbenzoate + Diphosphate (R05000, EC 2.5.1.39). Catalysed by 4-hydroxybenzoate polyprenyltransferase: Kim5_CH01015.
3. 4-Hydroxy-3-polyprenylbenzoate => 2-Polyprenylphenol. Reaction R04985. No gene is listed for this step.
4. 2-Polyprenylphenol => 2-Polyprenyl-6-hydroxyphenol. Reaction R08768. No gene is listed for this step.
5. 2-Polyprenyl-6-hydroxyphenol => 2-Polyprenyl-6-methoxyphenol. 2-Polyprenyl-6-hydroxyphenol + S-Adenosyl-L-methionine <=> 2-Polyprenyl-6-methoxyphenol + S-Adenosyl-L-homocysteine (R08769, EC 2.1.1.222). Catalysed by 2-polyprenyl-6-hydroxyphenyl methylase / 3-demethylubiquinone-9 3-methyltransferase: ubiG (Kim5_CH04106).
6. 2-Polyprenyl-6-methoxyphenol => 2-Methoxy-6-all-trans-polyprenyl-1,4-benzoquinol. 2-Polyprenyl-6-methoxyphenol + Oxygen <=> 2-Methoxy-6-all-trans-polyprenyl-1,4-benzoquinol + H2O (R12658, EC 1.14.13.-). Catalysed by 2-octaprenyl-6-methoxyphenol hydroxylase: Kim5_CH02126, Kim5_CH04340.
7. 2-Methoxy-6-all-trans-polyprenyl-1,4-benzoquinol => 5-Methoxy-2-methyl-3-(all-trans-polyprenyl)benzene-1,4-diol. S-Adenosyl-L-methionine + 2-Methoxy-6-all-trans-polyprenyl-1,4-benzoquinol <=> S-Adenosyl-L-homocysteine + 5-Methoxy-2-methyl-3-(all-trans-polyprenyl)benzene-1,4-diol (R09737, EC 2.1.1.201). Catalysed by demethylmenaquinone methyltransferase / 2-methoxy-6-polyprenyl-1,4-benzoquinol methylase: ubiE (Kim5_CH00373).
8. 5-Methoxy-2-methyl-3-(all-trans-polyprenyl)benzene-1,4-diol => 3-Demethylubiquinol. 5-Methoxy-2-methyl-3-(all-trans-polyprenyl)benzene-1,4-diol + Reduced acceptor + Oxygen <=> 3-Demethylubiquinol + Acceptor + H2O (R12067, EC 1.14.99.60). Catalysed by 3-demethoxyubiquinol 3-hydroxylase: Kim5_CH02483.
9. 3-Demethylubiquinol => Ubiquinol. S-Adenosyl-L-methionine + 3-Demethylubiquinol <=> S-Adenosyl-L-homocysteine + Ubiquinol (R12657, EC 2.1.1.64). Catalysed by 2-polyprenyl-6-hydroxyphenyl methylase / 3-demethylubiquinone-9 3-methyltransferase: ubiG.

Pyridoxal phosphate biosynthesis, erythrose-4P => pyridoxal-P (module M00124, partly present)
1. D-Erythrose 4-phosphate <=> 4-Phospho-D-erythronate. Reaction R01825. No gene is listed for this step.
2. 4-Phospho-D-erythronate <=> 2-Oxo-3-hydroxy-4-phosphobutanoate. Reaction R04210. No gene is listed for this step.
3. 2-Oxo-3-hydroxy-4-phosphobutanoate <=> O-Phospho-4-hydroxy-L-threonine. O-Phospho-4-hydroxy-L-threonine + 2-Oxoglutarate <=> 2-Oxo-3-hydroxy-4-phosphobutanoate + L-Glutamate (R05085, EC 2.6.1.52). Catalysed by phosphoserine aminotransferase: serC (Kim5_CH03776).
4. O-Phospho-4-hydroxy-L-threonine => 2-Amino-3-oxo-4-phosphonooxybutyrate. O-Phospho-4-hydroxy-L-threonine + NAD+ <=> 2-Amino-3-oxo-4-phosphonooxybutyrate + NADH + H+ (R05681, EC 1.1.1.262). Catalysed by 4-hydroxythreonine-4-phosphate dehydrogenase: pdxA-1 (Kim5_CH01584), pdxA-2 (Kim5_PC00514).
5. 2-Amino-3-oxo-4-phosphonooxybutyrate => 3-Amino-2-oxopropyl phosphate. 2-Amino-3-oxo-4-phosphonooxybutyrate <=> 3-Amino-2-oxopropyl phosphate + CO2 (R07406, EC 1.1.1.262). Catalysed by 4-hydroxythreonine-4-phosphate dehydrogenase: pdxA-1, pdxA-2.
6. 3-Amino-2-oxopropyl phosphate => Pyridoxine phosphate. 3-Amino-2-oxopropyl phosphate + 1-Deoxy-D-xylulose 5-phosphate <=> Pyridoxine phosphate + Orthophosphate + 2 H2O (R05838, EC 2.6.99.2). Catalysed by pyridoxine 5-phosphate synthase: pdxJ (Kim5_CH02975).
7. Pyridoxine phosphate => Pyridoxal phosphate. Pyridoxine phosphate + Oxygen <=> Hydrogen peroxide + Pyridoxal phosphate (R00278, EC 1.4.3.5). Catalysed by pyridoxamine 5'-phosphate oxidase: pdxH (Kim5_CH01056).

Thiamine biosynthesis, prokaryotes, AIR (+ DXP/glycine) => TMP/TPP (module M00895, partly present)
1. Sulfur-carrier protein => Adenylyl-[sulfur-carrier protein]. Reaction R07459. No gene is listed for this step.
2. Adenylyl-[sulfur-carrier protein] => Thiocarboxy-[sulfur-carrier protein]. Reaction R07461. No gene is listed for this step.
3. New starting compound: Glycine => Iminoglycine. Glycine + Oxygen <=> Iminoglycine + Hydrogen peroxide (R07463, EC 1.4.3.19). Catalysed by glycine oxidase: Kim5_CH03417, thiO (Kim5_PD00393).
4. 1-Deoxy-D-xylulose 5-phosphate + Iminoglycine + Thiocarboxy-[sulfur-carrier protein] => 2-[(2R,5Z)-2-Carboxy-4-methylthiazol-5(2H)-ylidene]ethyl phosphate. 1-Deoxy-D-xylulose 5-phosphate + Iminoglycine + Thiocarboxy-[sulfur-carrier protein] <=> 2-[(2R,5Z)-2-Carboxy-4-methylthiazol-5(2H)-ylidene]ethyl phosphate + Sulfur-carrier protein + 2 H2O (R10247, EC 2.8.1.10). Catalysed by thiazole synthase: thiG (Kim5_PD00391).
5. 2-[(2R,5Z)-2-Carboxy-4-methylthiazol-5(2H)-ylidene]ethyl phosphate => 2-(2-Carboxy-4-methylthiazol-5-yl)ethyl phosphate. Reaction R09977. No gene is listed for this step.
6. New starting compound: Aminoimidazole ribotide => 4-Amino-2-methyl-5-(phosphooxymethyl)pyrimidine. Aminoimidazole ribotide + S-Adenosyl-L-methionine <=> 4-Amino-2-methyl-5-(phosphooxymethyl)pyrimidine + 5'-Deoxyadenosine + L-Methionine + Formate + CO (R03472, EC 4.1.99.17). Catalysed by phosphomethylpyrimidine synthase: thiC (Kim5_PD00394).
7. 4-Amino-2-methyl-5-(phosphooxymethyl)pyrimidine => 4-Amino-5-hydroxymethyl-2-methylpyrimidine diphosphate. ATP + 4-Amino-2-methyl-5-(phosphooxymethyl)pyrimidine <=> ADP + 4-Amino-5-hydroxymethyl-2-methylpyrimidine diphosphate (R04509, EC 2.7.4.7). Catalysed by hydroxymethylpyrimidine/phosphomethylpyrimidine kinase: thiD (Kim5_PB00304).
8. 4-Amino-5-hydroxymethyl-2-methylpyrimidine diphosphate + 2-(2-Carboxy-4-methylthiazol-5-yl)ethyl phosphate => Thiamin monophosphate. 4-Amino-5-hydroxymethyl-2-methylpyrimidine diphosphate + 2-(2-Carboxy-4-methylthiazol-5-yl)ethyl phosphate <=> Thiamin monophosphate + Diphosphate + CO2 (R10712, EC 2.5.1.3). Catalysed by thiamine-phosphate pyrophosphorylase: Kim5_CH03855, thiE-1 (Kim5_PB00305), thiE-2 (Kim5_PD00390).
9. Thiamin monophosphate => Thiamin diphosphate. Reaction R00617. No gene is listed for this step.

Pantothenate biosynthesis, valine/L-aspartate => pantothenate (module M00119, partly present)
1. L-Valine <=> 3-Methyl-2-oxobutanoic acid. L-Valine + 2-Oxoglutarate <=> 3-Methyl-2-oxobutanoic acid + L-Glutamate (R01214, EC 2.6.1.42). Catalysed by branched-chain amino acid aminotransferase: Kim5_CH01341, ilvE (Kim5_CH02941).
2. 3-Methyl-2-oxobutanoic acid => 2-Dehydropantoate. 5,10-Methylenetetrahydrofolate + 3-Methyl-2-oxobutanoic acid + H2O <=> Tetrahydrofolate + 2-Dehydropantoate (R01226, EC 2.1.2.11). Catalysed by 3-methyl-2-oxobutanoate hydroxymethyltransferase: Kim5_PB00435, panB (Kim5_PC00002), Kim5_PC00090.
3. 2-Dehydropantoate => (R)-Pantoate. Reaction R02472. No gene is listed for this step.
4. New starting compound: L-Aspartate => beta-Alanine. Reaction R00489. No gene is listed for this step.
5. (R)-Pantoate + beta-Alanine => Pantothenate. ATP + (R)-Pantoate + beta-Alanine <=> AMP + Diphosphate + Pantothenate (R02473, EC 6.3.2.1). Catalysed by pantoate--beta-alanine ligase: panC (Kim5_PC00001).

Further reactions
  (1R,6R)-6-Hydroxy-2-succinylcyclohexa-2,4-diene-1-carboxylate => 2-Succinylbenzoate. 2-Succinylbenzoate + H2O <=> (1R,6R)-6-Hydroxy-2-succinylcyclohexa-2,4-diene-1-carboxylate (R04031, EC 4.2.1.113). Catalysed by o-succinylbenzoate synthase: menC (Kim5_CH00056).
  Demethylmenaquinol => Menaquinol. Demethylmenaquinol + S-Adenosyl-L-methionine <=> Menaquinol + S-Adenosyl-L-homocysteine (R09736, EC 2.1.1.163). Catalysed by demethylmenaquinone methyltransferase / 2-methoxy-6-polyprenyl-1,4-benzoquinol methylase: ubiE.
  Coproporphyrin III => Fe-coproporphyrin III. Fe-coproporphyrin III + 2 H+ <=> Coproporphyrin III + Fe2+ (R11329, EC 4.99.1.9). Catalysed by protoporphyrin/coproporphyrin ferrochelatase: hemH.
  Glycine => 5-Aminolevulinate. Succinyl-CoA + Glycine <=> 5-Aminolevulinate + CoA + CO2 (R00830, EC 2.3.1.37). Catalysed by 5-aminolevulinate synthase: hemA (Kim5_CH04204).
  Sirohydrochlorin => Siroheme. Siroheme + 2 H+ <=> Fe2+ + Sirohydrochlorin (R02864, EC 4.99.1.4). Catalysed by uroporphyrin-III C-methyltransferase / precorrin-2 dehydrogenase / sirohydrochlorin ferrochelatase: cysG.
  D-Glucose 1-phosphate => UDP-glucose. UTP + D-Glucose 1-phosphate <=> Diphosphate + UDP-glucose (R00289, EC 2.7.7.9). Catalysed by UTP--glucose-1-phosphate uridylyltransferase: exoN (Kim5_CH03903).
  UDP-glucose => UDP-glucuronate. UDP-glucose + H2O + 2 NAD+ <=> UDP-glucuronate + 2 NADH + 2 H+ (R00286, EC 1.1.1.22). Catalysed by UDPglucose 6-dehydrogenase: rkpK (Kim5_CH03510).
  L-Gulonate => L-Gulono-1,4-lactone. L-Gulono-1,4-lactone + H2O <=> L-Gulonate (R02933, EC 3.1.1.17). Catalysed by gluconolactonase: Kim5_CH04067, Kim5_PD00514, Kim5_PD00550.
  Thiamine => Thiamin diphosphate. ATP + Thiamine <=> AMP + Thiamin diphosphate (R00619, EC 2.7.6.2). Catalysed by thiamine pyrophosphokinase: Kim5_CH04396.
  Pimeloyl-[acyl-carrier protein] => 8-Amino-7-oxononanoate. Pimeloyl-[acyl-carrier protein] + L-Alanine <=> 8-Amino-7-oxononanoate + Acyl-carrier protein + CO2 (R10124, EC 2.3.1.47). Catalysed by 8-amino-7-oxononanoate synthase: Kim5_PD00243.
  Pimeloyl-CoA => 8-Amino-7-oxononanoate. Pimeloyl-CoA + L-Alanine <=> 8-Amino-7-oxononanoate + CoA + CO2 (R03210, EC 2.3.1.47). Catalysed by 8-amino-7-oxononanoate synthase: Kim5_PD00243.
  3-Aminopropanal => beta-Alanine. 3-Aminopropanal + NAD+ + H2O <=> beta-Alanine + NADH + H+ (R00904, EC 1.2.1.3). Catalysed by aldehyde dehydrogenase (NAD+): Kim5_PC00331, Kim5_PC00537.
  Chorismate => 4-Amino-4-deoxychorismate. Chorismate + L-Glutamine <=> 4-Amino-4-deoxychorismate + L-Glutamate (R01716, EC 2.6.1.85). Catalysed by para-aminobenzoate synthetase component I: Kim5_CH03893.
  4-Amino-4-deoxychorismate => 4-Aminobenzoate. 4-Amino-4-deoxychorismate <=> 4-Aminobenzoate + Pyruvate (R05553, EC 4.1.3.38). Catalysed by 4-amino-4-deoxychorismate lyase: Kim5_CH03894.
  Phylloquinone => Phylloquinol. Phylloquinone + NADH + H+ <=> Phylloquinol + NAD+ (R03816, EC 1.6.5.2). Catalysed by NAD(P)H dehydrogenase (quinone): Kim5_CH00292; NAD(P)H dehydrogenase (quinone): Kim5_CH01168, Kim5_CH02974.
  Heme => Heme O. Heme + H2O + trans,trans-Farnesyl diphosphate <=> Heme O + Diphosphate (R07411, EC 2.5.1.141). Catalysed by heme o synthase: ctaB (Kim5_CH01065).
  Heme O => Heme A. Heme O + H2O + 2 Acceptor <=> Heme A + 2 Reduced acceptor (R07412, EC 1.17.99.9). Catalysed by heme a synthase: ctaA (Kim5_CH01691).
  GTP => 7,8-Dihydroneopterin 3'-triphosphate. GTP + H2O <=> 7,8-Dihydroneopterin 3'-triphosphate + Formate (R00424, EC 3.5.4.16). Catalysed by GTP cyclohydrolase IA: folE (Kim5_CH02315).
  7,8-Dihydroneopterin 3'-triphosphate => 6-Pyruvoyltetrahydropterin. 7,8-Dihydroneopterin 3'-triphosphate <=> 6-Pyruvoyltetrahydropterin + Triphosphate (R04286, EC 4.2.3.12). Catalysed by 6-pyruvoyltetrahydropterin/6-carboxytetrahydropterin synthase: queD (Kim5_CH04074).
  4-Methyl-5-(2-phosphooxyethyl)thiazole + 4-Amino-5-hydroxymethyl-2-methylpyrimidine diphosphate => Thiamin monophosphate. 4-Amino-5-hydroxymethyl-2-methylpyrimidine diphosphate + 4-Methyl-5-(2-phosphooxyethyl)thiazole <=> Diphosphate + Thiamin monophosphate (R03223, EC 2.5.1.3). Catalysed by thiamine-phosphate pyrophosphorylase: Kim5_CH03855, thiE-1, thiE-2.
  Menaquinone => Menaquinol. Menaquinone + H+ + NADH <=> Menaquinol + NAD+ (R02964, EC 1.6.5.2). Catalysed by NAD(P)H dehydrogenase (quinone): Kim5_CH00292; NAD(P)H dehydrogenase (quinone): Kim5_CH01168, Kim5_CH02974.
  NAD+ => NADP+. ATP + NAD+ <=> ADP + NADP+ (R00104, EC 2.7.1.23). Catalysed by NAD+ kinase: ppnK (Kim5_CH01779).
  Dihydrofolate <=> Folate. Dihydrofolate + NAD+ <=> Folate + NADH + H+ (R02235, EC 1.5.1.3). Catalysed by dihydrofolate reductase: folA.
  Folate => Tetrahydrofolate. Tetrahydrofolate + 2 NAD+ <=> Folate + 2 NADH + 2 H+ (R00937, EC 1.5.1.3). Catalysed by dihydrofolate reductase: folA.
  Tetrahydrofolate <=> THF-L-glutamate. ATP + Tetrahydrofolate + L-Glutamate <=> ADP + Orthophosphate + THF-L-glutamate (R00942, EC 6.3.2.17). Catalysed by dihydrofolate synthase / folylpolyglutamate synthase: folC.
  Folate => Tetrahydrofolate. Tetrahydrofolate + 2 NADP+ <=> Folate + 2 NADPH + 2 H+ (R00940, EC 1.5.1.3). Catalysed by dihydrofolate reductase: folA.
  Dihydrofolate <=> Folate. Dihydrofolate + NADP+ <=> Folate + NADPH + H+ (R02236, EC 1.5.1.3). Catalysed by dihydrofolate reductase: folA.
  UDP-glucuronate <=> UDP-D-galacturonate (R01385, EC 5.1.3.6). Catalysed by UDP-glucuronate 4-epimerase: lpsL (Kim5_CH03520).
  Thiamine => 5-(2-Hydroxyethyl)-4-methylthiazole + 4-Amino-5-hydroxymethyl-2-methylpyrimidine. Thiamine + H2O <=> 4-Amino-5-hydroxymethyl-2-methylpyrimidine + 5-(2-Hydroxyethyl)-4-methylthiazole + H+ (R02133, EC 3.5.99.2). Catalysed by thiaminase (transcriptional activator TenA): Kim5_CH00262.
  4-Amino-5-hydroxymethyl-2-methylpyrimidine => 4-Amino-2-methyl-5-(phosphooxymethyl)pyrimidine. ATP + 4-Amino-5-hydroxymethyl-2-methylpyrimidine <=> ADP + 4-Amino-2-methyl-5-(phosphooxymethyl)pyrimidine (R03471, EC 2.7.1.49). Catalysed by hydroxymethylpyrimidine/phosphomethylpyrimidine kinase: thiD.
  5-(2-Hydroxyethyl)-4-methylthiazole => 4-Methyl-5-(2-phosphooxyethyl)thiazole. ATP + 5-(2-Hydroxyethyl)-4-methylthiazole <=> ADP + 4-Methyl-5-(2-phosphooxyethyl)thiazole (R04448, EC 2.7.1.50). Catalysed by hydroxyethylthiazole kinase: thiM (Kim5_PB00306).
  Enzyme N6-(dihydrolipoyl)lysine <=> Enzyme N6-(lipoyl)lysine. Enzyme N6-(dihydrolipoyl)lysine + NAD+ <=> Enzyme N6-(lipoyl)lysine + NADH + H+ (R07618, EC 1.8.1.4). Catalysed by dihydrolipoyl dehydrogenase: lpdA (Kim5_CH02095), Kim5_CH04241, lpdV (Kim5_PD00073).
  Pyridoxal <=> Pyridoxal phosphate. ATP + Pyridoxal <=> ADP + Pyridoxal phosphate (R00174, EC 2.7.1.35). Catalysed by pyridoxine kinase: pdxY (Kim5_CH04469).
  L-Methionine => S-Adenosyl-L-methionine. Orthophosphate + Diphosphate + S-Adenosyl-L-methionine <=> ATP + L-Methionine + H2O (R00177, EC 2.5.1.6). Catalysed by S-adenosylmethionine synthetase: metK (Kim5_CH00389).
  Nicotinamide => Nicotinate. Nicotinamide + H2O <=> Nicotinate + Ammonia (R01268, EC 3.5.1.19). Catalysed by nicotinamidase/pyrazinamidase: pncA (Kim5_CH03031).
  Nicotinate => Nicotinate D-ribonucleotide. Nicotinate D-ribonucleotide + Diphosphate + ADP + Orthophosphate <=> Nicotinate + 5-Phospho-alpha-D-ribose 1-diphosphate + ATP + H2O + H+ (R01724, EC 6.3.4.21). Catalysed by nicotinate phosphoribosyltransferase: pncB (Kim5_CH00199).
  Cob(I)alamin => Cobamide coenzyme. ATP + Cob(I)alamin <=> Triphosphate + Cobamide coenzyme (R01492, EC 2.5.1.17). Catalysed by cob(I)alamin adenosyltransferase: Kim5_CH04138; cob(I)alamin adenosyltransferase: cobO.
  Pyridoxine <=> Pyridoxine phosphate. ATP + Pyridoxine <=> ADP + Pyridoxine phosphate (R01909, EC 2.7.1.35). Catalysed by pyridoxine kinase: pdxY.
  3-(4-Hydroxyphenyl)pyruvate => Homogentisate. 3-(4-Hydroxyphenyl)pyruvate + Oxygen <=> Homogentisate + CO2 (R02521, EC 1.13.11.27). Catalysed by 4-hydroxyphenylpyruvate dioxygenase: Kim5_CH01884.
  L-Cysteine => [Enzyme]-S-sulfanylcysteine. [Enzyme]-cysteine + L-Cysteine <=> [Enzyme]-S-sulfanylcysteine + L-Alanine (R07460, EC 2.8.1.7). Catalysed by cysteine desulfurase: nifS-1 (Kim5_CH02390), nifS-2 (Kim5_PA00341).
  Reduced FMN => Dimethylbenzimidazole. Reduced FMN + Oxygen <=> Dimethylbenzimidazole + D-Erythrose 4-phosphate + H2O (R09083, EC 1.13.11.79). Catalysed by 5,6-dimethylbenzimidazole synthase: bluB (Kim5_CH02485).
  7,8-Dihydrobiopterin => Tetrahydrobiopterin. Tetrahydrobiopterin + NADP+ <=> 7,8-Dihydrobiopterin + NADPH + H+ (R11765, EC 1.5.1.3). Catalysed by dihydrofolate reductase: folA.
  THF-polyglutamate <=> THF-polyglutamate. ATP + THF-polyglutamate(n) + L-Glutamate <=> ADP + Orthophosphate + THF-polyglutamate(n+1) (R04241, EC 6.3.2.17). Catalysed by dihydrofolate synthase / folylpolyglutamate synthase: folC.

Modules complete in this genome
  Adenine ribonucleotide biosynthesis, IMP => ADP,ATP (M00049)
  Pyrimidine ribonucleotide biosynthesis, UMP => UDP/UTP,CDP/CTP (M00052)
  C1-unit interconversion, prokaryotes (M00140)
  NAD biosynthesis, aspartate => quinolinate => NAD (M00115)
  Glutathione biosynthesis, glutamate => glutathione (M00118)
  Coenzyme A biosynthesis, pantothenate => CoA (M00120)
  Lipoic acid biosynthesis, plants and bacteria, octanoyl-ACP => dihydrolipoyl-E2/H (M00881)
  Molybdenum cofactor biosynthesis, GTP => molybdenum cofactor (M00880)
  Cobalamin biosynthesis, aerobic, uroporphyrinogen III => precorrin 2 => cobyrinate a,c-diamide (M00925)
